One subsystem of AGORA 1.03 Anaerostipes sp. 3_2_56FAA, a genome-scale metabolic model of Anaerostipes sp. 3_2_56FAA: 63 reactions and 43 genes.

1. Adenylate Kinase, EC 2.7.4.3
   AMP + ATP ⇌ 2 ADP  (cytosol)
   Genes: 665937.3.peg.1787

2. Adentylate Kinase (GTP), EC 2.7.4.10, 2.7.4.4
   AMP + GTP ⇌ ADP + GDP  (cytosol)
   Genes: 665937.3.peg.1787

3. Adenylate Cyclase, EC 4.6.1.1
   ATP → 3,5-cyclic AMP(1-) + Diphosphate  (cytosol)
   Genes: 665937.3.peg.861

4. ADPribose Diphosphatase, EC 3.6.1.13
   ADPribose + Water → AMP + 2 proton + alpha-D-Ribose 5-phosphate  (cytosol)
   Genes: 665937.3.peg.75

5. Adenylosuccinate Synthase, EC 6.3.4.4
   L-aspartate(1-) + GTP + IMP → N6-(1,2-Dicarboxyethyl)-AMP + GDP + 2 proton + hydrogenphosphate  (cytosol)
   Genes: 665937.3.peg.162

6. 3, 5-Bisphosphate Nucleotidase, EC 3.1.3.7, 3.1.3.97
   Water + adenosine 3,5-bismonophosphate(4-) → AMP + hydrogenphosphate  (cytosol)

7. ATPcytidine 5-Phosphotransferase, EC 2.7.1.213, 2.7.1.48
   ATP + Cytidine → ADP + CMP + proton  (cytosol)
   Genes: 665937.3.peg.3422

8. cytidine kinase (GTP), EC 2.7.1.213, 2.7.1.48
   Cytidine + GTP → CMP + GDP + proton  (cytosol)
   Genes: 665937.3.peg.3422

9. Cytidylate Kinase (CMP), EC 2.7.4.14, 2.7.4.25
   ATP + CMP ⇌ ADP + CDP  (cytosol)
   Genes: (665937.3.peg.118 and 665937.3.peg.119) or 665937.3.peg.1229 or 665937.3.peg.691 or (665937.3.peg.873 and 665937.3.peg.875)

10. adenylate kinase (CTP)
   AMP + CTP ⇌ ADP + CDP  (cytosol)
   Genes: 665937.3.peg.1787

11. Nucleoside-Diphosphate Kinase (ATP:CDP), EC 2.7.4.6
   ATP + CDP ⇌ ADP + CTP  (cytosol)

12. ribonucleoside-triphosphate reductase (CTP), EC 1.17.4.2
   CTP + Reduced thioredoxin → dCTP + Water + Oxidized thioredoxin  (cytosol)
   Genes: 665937.3.peg.1452 or 665937.3.peg.1771 or 665937.3.peg.2119

13. adenylate kinase (dCTP)
   AMP + dCTP ⇌ ADP + dCDP  (cytosol)
   Genes: 665937.3.peg.1787

14. Cytidylate Kinase (dCMP), EC 2.7.4.13, 2.7.4.14, 2.7.4.25
   ATP + dCMP ⇌ ADP + dCDP  (cytosol)
   Genes: (665937.3.peg.118 and 665937.3.peg.119) or 665937.3.peg.1229 or 665937.3.peg.691 or (665937.3.peg.873 and 665937.3.peg.875)

15. Nucleoside-Diphosphate Kinase (ATP:dCDP), EC 2.7.4.6
   ATP + dCDP ⇌ ADP + dCTP  (cytosol)

16. Ribonucleoside-Diphosphate Reductase (CDP), EC 1.17.4.1
   CDP + Reduced thioredoxin → dCDP + Water + Oxidized thioredoxin  (cytosol)
   Genes: 665937.3.peg.1892 and 665937.3.peg.1893 and 665937.3.peg.1894

17. Deoxyguanylate Kinase (dGMP:ATP), EC 2.7.4.12, 2.7.4.13, 2.7.4.8
   ATP + dGMP ⇌ ADP + dGDP  (cytosol)
   Genes: 665937.3.peg.3413

18. adenylate kinase (dGTP)
   AMP + dGTP ⇌ ADP + dGDP  (cytosol)
   Genes: 665937.3.peg.1787

19. Nucleoside-Diphosphate Kinase (ATP:dGDP), EC 2.7.4.6
   ATP + dGDP ⇌ ADP + dGTP  (cytosol)

20. Nucleoside triphosphate tripolyhydrolase, EC 3.1.5.1
   dGTP + Water → Deoxyguanosine + triphosphate(5-)  (cytosol)
   Genes: 665937.3.peg.1103 or (665937.3.peg.2498 and 665937.3.peg.3417)

21. adenylate kinase (Inorganic triphosphate), EC 2.7.4.3
   AMP + triphosphate(5-) ⇌ ADP + Diphosphate  (cytosol)
   Genes: 665937.3.peg.1787

22. Deoxyuridine Phosphorylase, EC 2.4.2.1, 2.4.2.2, 2.4.2.3
   Deoxyuridine + hydrogenphosphate ⇌ 2-Deoxy-D-ribose 1-phosphate + uracil  (cytosol)
   Genes: 665937.3.peg.1262 or 665937.3.peg.2130

23. IMP Dehydrogenase, EC 1.1.1.205
   Water + IMP + Nicotinamide adenine dinucleotide → proton + Nicotinamide adenine dinucleotide - reduced + Xanthosine 5-phosphate  (cytosol)
   Genes: 665937.3.peg.2466 or 665937.3.peg.2490

24. GMP Synthase, EC 6.3.5.2
   ATP + L-glutamine + Water + Xanthosine 5-phosphate → AMP + L-glutamate(1-) + GMP + 2 proton + Diphosphate  (cytosol)
   Genes: 665937.3.peg.3276

25. Guanylate Kinase (GMP:ATP), EC 2.7.4.8
   ATP + GMP ⇌ ADP + GDP  (cytosol)
   Genes: 665937.3.peg.3413

26. guanylate kinase (GMPdATP), EC 2.7.4.8
   dATP + GMP ⇌ dADP + GDP  (cytosol)
   Genes: 665937.3.peg.3413

27. adenylate kinase (dATP)
   AMP + dATP ⇌ ADP + dADP  (cytosol)
   Genes: 665937.3.peg.1787

28. Nucleoside-Diphosphate Kinase (ATP:dADP), EC 2.7.4.6
   ATP + dADP ⇌ ADP + dATP  (cytosol)

29. ATP:AMP Phosphotransferase Ec:2.7.4.11
   ATP + dAMP(2-) ⇌ ADP + dADP  (cytosol)
   Genes: 665937.3.peg.1787

30. 5-Nucleotidase (GMP), EC 3.1.3.5
   GMP + Water → Guanosine + hydrogenphosphate  (cytosol)
   Genes: 665937.3.peg.1695

31. Guanosine ribohydrolase, EC 3.2.2.1, 3.2.2.8
   Guanosine + Water → Guanine + D-ribose  (cytosol)
   Genes: 665937.3.peg.1391 and 665937.3.peg.1395

32. 5-Nucleotidase (XMP), EC 3.1.3.5
   Water + Xanthosine 5-phosphate → hydrogenphosphate + xanthosine  (cytosol)
   Genes: 665937.3.peg.1695

33. Purine-Nucleoside Phosphorylase (Xanthosine), EC 2.4.2.-, 2.4.2.1
   hydrogenphosphate + xanthosine ⇌ alpha-D-Ribose 1-phosphate + Xanthine  (cytosol)
   Genes: 665937.3.peg.1262

34. Purine-Nucleoside Phosphorylase (Adenosine), EC 2.4.2.1
   Adenosine + hydrogenphosphate ⇌ Adenine + alpha-D-Ribose 1-phosphate  (cytosol)
   Genes: 665937.3.peg.1262

35. adenine deaminase, EC 3.5.4.2
   Adenine + Water + proton → Hypoxanthine + Ammonium  (cytosol)
   Genes: 665937.3.peg.1898 or 665937.3.peg.291

36. hypoxanthine dehydrogenase, EC 1.17.1.4
   Water + Hypoxanthine + Nicotinamide adenine dinucleotide → proton + Nicotinamide adenine dinucleotide - reduced + Xanthine  (cytosol)
   Genes: 665937.3.peg.2592 or (665937.3.peg.2643 and 665937.3.peg.2644 and 665937.3.peg.2645 and 665937.3.peg.2646 and 665937.3.peg.2647)

37. Xanthosine hydrolase, EC 3.2.2.1
   Water + xanthosine → D-ribose + Xanthine  (cytosol)
   Genes: 665937.3.peg.1391 and 665937.3.peg.1395

38. Inosine hydrolase, EC 3.2.2.1, 3.2.2.2, 3.2.2.8
   Water + Inosine → Hypoxanthine + D-ribose  (cytosol)
   Genes: 665937.3.peg.1391 and 665937.3.peg.1395

39. Nucleoside-Diphosphate Kinase (ATP:GDP), EC 2.7.4.6
   ATP + GDP ⇌ ADP + GTP  (cytosol)

40. Nucleoside-Diphosphate Kinase (ATP:UDP), EC 2.7.4.6
   ATP + UDP ⇌ ADP + UTP  (cytosol)

41. CTP Synthase (NH3), EC 6.3.4.2
   ATP + Ammonium + UTP → ADP + CTP + 2 proton + hydrogenphosphate  (cytosol)
   Genes: 665937.3.peg.3044

42. UTPcytidine 5-phosphotransferase
   Cytidine + UTP → CMP + proton + UDP  (cytosol)
   Genes: 665937.3.peg.3422

43. ribonucleoside-triphosphate reductase (UTP), EC 1.17.4.2
   Reduced thioredoxin + UTP → dUTP + Water + Oxidized thioredoxin  (cytosol)
   Genes: 665937.3.peg.1452 or 665937.3.peg.1771 or 665937.3.peg.2119

44. adenylate kinase (dUTP)
   AMP + dUTP ⇌ ADP + dUDP  (cytosol)
   Genes: 665937.3.peg.1787

45. Nucleoside-Diphosphate Kinase (ATP:dUDP), EC 2.7.4.6
   ATP + dUDP ⇌ ADP + dUTP  (cytosol)

46. ATP:dUMP Phosphotransferase
   ATP + dUMP ⇌ ADP + dUDP  (cytosol)
   Genes: 665937.3.peg.1259

47. Uridine triphosphate:AMP phosphotransferase
   AMP + UTP ⇌ ADP + UDP  (cytosol)
   Genes: 665937.3.peg.1787

48. 5-Nucleotidase (dAMP), EC 3.1.3.5, 3.1.3.89
   dAMP(2-) + Water → 2-deoxyadenosine + hydrogenphosphate  (cytosol)
   Genes: 665937.3.peg.1695

49. 5-Nucleotidase (AMP), EC 3.1.3.5
   AMP + Water → Adenosine + hydrogenphosphate  (cytosol)
   Genes: 665937.3.peg.1695

50. 5-Nucleotidase (dGMP), EC 3.1.3.5, 3.1.3.89
   dGMP + Water → Deoxyguanosine + hydrogenphosphate  (cytosol)
   Genes: 665937.3.peg.1695

51. guanosine-3,5-bis(diphosphate) 3-diphosphatase, EC 3.1.7.2
   Water + Guanosine 3,5-bis(diphosphate) → GDP + Diphosphate  (cytosol)
   Genes: 665937.3.peg.830

52. Ribonucleoside-Diphosphate Reductase (ADP), EC 1.17.4.1
   ADP + Reduced thioredoxin → dADP + Water + Oxidized thioredoxin  (cytosol)
   Genes: 665937.3.peg.1892 and 665937.3.peg.1893 and 665937.3.peg.1894

53. Ribonucleoside-Diphosphate Reductase (GDP), EC 1.17.4.1
   GDP + Reduced thioredoxin → dGDP + Water + Oxidized thioredoxin  (cytosol)
   Genes: 665937.3.peg.1892 and 665937.3.peg.1893 and 665937.3.peg.1894

54. Ribonucleoside-Diphosphate Reductase (UDP), EC 1.17.4.1
   Reduced thioredoxin + UDP → dUDP + Water + Oxidized thioredoxin  (cytosol)
   Genes: 665937.3.peg.1892 and 665937.3.peg.1893 and 665937.3.peg.1894

55. ribonucleoside-triphosphate reductase (ATP), EC 1.17.4.2
   ATP + Reduced thioredoxin → dATP + Water + Oxidized thioredoxin  (cytosol)
   Genes: 665937.3.peg.1452 or 665937.3.peg.1771 or 665937.3.peg.2119

56. ribonucleoside-triphosphate reductase (GTP), EC 1.17.4.2
   GTP + Reduced thioredoxin → dGTP + Water + Oxidized thioredoxin  (cytosol)
   Genes: 665937.3.peg.1452 or 665937.3.peg.1771 or 665937.3.peg.2119

57. Thymidylate Synthase, EC 2.1.1.45
   dUMP + 5,10-Methylenetetrahydrofolate → 7,8-Dihydrofolate + dTMP  (cytosol)
   Genes: 665937.3.peg.2692

58. DTMP Kinase, EC 2.7.4.12, 2.7.4.13, 2.7.4.9
   ATP + dTMP → ADP + dTDP  (cytosol)
   Genes: 665937.3.peg.192 or 665937.3.peg.3186

59. adenylate kinase (dTTP)
   AMP + dTTP ⇌ ADP + dTDP  (cytosol)
   Genes: 665937.3.peg.1787

60. Nucleoside-Diphosphate Kinase (ATP:dTDP), EC 2.7.4.6
   ATP + dTDP ⇌ ADP + dTTP  (cytosol)

61. UMP Kinase, EC 2.7.4.14, 2.7.4.22, 2.7.4.4
   ATP + UMP ⇌ ADP + UDP  (cytosol)
   Genes: 665937.3.peg.1259

62. ITPcytidine 5-phosphotransferase
   Cytidine + ITP(3-) → CMP + proton + IDP(3-)  (cytosol)
   Genes: (665937.3.peg.118 and 665937.3.peg.119) or 665937.3.peg.1229 or 665937.3.peg.691 or (665937.3.peg.873 and 665937.3.peg.875)

63. Nucleoside-Diphosphate Kinase (ATP:IDP), EC 2.7.4.6
   ATP + IDP(3-) ⇌ ADP + ITP(3-)  (cytosol)

Genes: 665937.3.peg.1898, 665937.3.peg.291, 665937.3.peg.1787, 665937.3.peg.861, 665937.3.peg.75, 665937.3.peg.162, 665937.3.peg.3044, 665937.3.peg.3422, 665937.3.peg.118, 665937.3.peg.119, 665937.3.peg.1229, 665937.3.peg.691, 665937.3.peg.873, 665937.3.peg.875, 665937.3.peg.3413, 665937.3.peg.192, 665937.3.peg.3186, 665937.3.peg.1262, 665937.3.peg.2130, 665937.3.peg.3276, 665937.3.peg.1391, 665937.3.peg.1395, 665937.3.peg.2592, 665937.3.peg.2643, 665937.3.peg.2644, 665937.3.peg.2645, 665937.3.peg.2646, 665937.3.peg.2647, 665937.3.peg.2466, 665937.3.peg.2490, 665937.3.peg.1695, 665937.3.peg.1103, 665937.3.peg.2498, 665937.3.peg.3417, 665937.3.peg.830, 665937.3.peg.1892, 665937.3.peg.1893, 665937.3.peg.1894, 665937.3.peg.1452, 665937.3.peg.1771, 665937.3.peg.2119, 665937.3.peg.2692, 665937.3.peg.1259

Subsystem: Nucleotide interconversion